28189.7 (emmamglass/PATHGENN): One carbon pool by folate
Organism: Capnocytophaga cynodegmi
14 reactions and 11 genes.
The model file names no subsystems; reactions are grouped by the subsystem or pathway that their identifiers have in BiGG, VMH, KEGG or MetaCyc, so a group may be only a fragment of its pathway.
Identifiers like ccyn:CGC48_09075 are KEGG genes, often of other species, which seem to stand in for this genome's matching genes.

1. RXN-6321 (rxn24149_c), EC 2.1.2.10
   5-Formyltetrahydrofolate + H+ => H2O + 5-10-Methenyltetrahydrofolate  (cytosol)
   Genes: ccyn:CGC48_09075

2. Methenyltetrahydrofolate Cyclohydrolase (rxn35246_c), EC 3.5.4.9
   H+ + 10-Formyltetrahydrofolate <=> 5-10-Methenyltetrahydrofolate + H2O  (cytosol)
   Genes: ccyn:CGC48_00240

3. Methylenetetrahydrofolate Dehydrogenase (Nadp+) (rxn32777_c), EC 1.5.1.5
   NADPH + 5-10-Methenyltetrahydrofolate <=> NADP + 5-10-Methylenetetrahydrofolate  (cytosol)
   Genes: ccyn:CGC48_00240

4. N2-Formyl-N1-(5-phospho-D-ribosyl)glycinamide formyltransferase (rxn35343_c), EC 2.1.2.2
   2 H+ + Tetrahydrofolate + N-Formyl-GAR <=> H2O + 5-10-Methenyltetrahydrofolate + GAR  (cytosol)
   Genes: ccyn:CGC48_06070

5. 5-Formyltetrahydrofolate Cyclo-Ligase (rxn32228_c), EC 6.3.3.2
   ATP + 5-Formyltetrahydrofolate => ADP + Phosphate + 5-10-Methenyltetrahydrofolate  (cytosol)
   Genes: ccyn:CGC48_08410

6. 5-methyltetrahydrofolate:NAD+ oxidoreductase (rxn04954_c), EC 1.5.1.20
   NAD + 5-Methyltetrahydrofolate => NADH + H+ + 5-10-Methylenetetrahydrofolate  (cytosol)

7. 10-Formyltetrahydrofolate:L-methionyl-tRNA N-formyltransferase (rxn30128_c), EC 2.1.2.9
   L-Methionyl-tRNA + 10-Formyltetrahydrofolate <=> N-Formylmethionyl-tRNA + H+ + Tetrahydrofolate  (cytosol)
   Genes: esi:Exig_1926 or srb:P148_SR1C001G0826 or thep:DYI95_004580 or ccyn:CGC48_09990

8. 5,6,7,8-Tetrahydrofolate:Nadp+ Oxidoreductase (rxn12649_c), EC 1.5.1.3
   Folate + 2 NADPH + 2 H+ <=> 2 NADP + Tetrahydrofolate  (cytosol)
   Genes: wij:BWZ20_11120 or ccyn:CGC48_08850

9. 5,6,7,8-tetrahydrofolate:NADP+ oxidoreductase (rxn30104_c), EC 1.5.1.3
   NADP + Tetrahydrofolate <=> NADPH + H+ + Dihydrofolate  (cytosol)
   Genes: wij:BWZ20_11120 or ccyn:CGC48_08850

10. Dihydrofolate:NAD+ oxidoreductase (rxn01601_c), EC 1.5.1.3
   Dihydrofolate + NAD <=> NADH + H+ + Folate  (cytosol)
   Genes: wij:BWZ20_11120 or ccyn:CGC48_08850

11. 5,6,7,8-Tetrahydrofolate:NAD+ oxidoreductase (rxn14120_c), EC 1.5.1.3
   2 NAD + Tetrahydrofolate <=> 2 NADH + 2 H+ + Folate  (cytosol)
   Genes: wij:BWZ20_11120 or ccyn:CGC48_08850

12. Dihydrofolate:NADP+ oxidoreductase (rxn01602_c), EC 1.5.1.3
   NADP + Dihydrofolate <=> NADPH + H+ + Folate  (cytosol)
   Genes: wij:BWZ20_11120 or ccyn:CGC48_08850

13. 5,6,7,8-Tetrahydrofolate:NAD+ oxidoreductase (rxn32434_c), EC 1.5.1.3
   NADH + H+ + Dihydrofolate <=> NAD + Tetrahydrofolate  (cytosol)
   Genes: wij:BWZ20_11120 or ccyn:CGC48_08850

14. Formate--Tetrahydrofolate Ligase (rxn31923_c), EC 6.3.4.3
   ATP + Formate + Tetrahydrofolate <=> ADP + Phosphate + 10-Formyltetrahydrofolate  (cytosol)
   Genes: ccyn:CGC48_08215